BiGGr 562_16372: Lipopolysaccharide Biosynthesis / Recycling
Organism: Escherichia coli (genome 562.16372)
22 reactions and 23 genes.
The model file names no subsystems; reactions are grouped by the subsystem or pathway that their identifiers have in BiGG, VMH, KEGG or MetaCyc, so a group may be only a fragment of its pathway.

- ATP(4-) + 2,3,2',3'-tetrakis(3-hydroxytetradecanoyl)-alpha-D-glucosaminyl-1,6-beta-D-glucosamine 1-phosphate(2-) -> ADP(3-) + hydron + lipid IVA(4-) in the cytosol. Tetraacyldisaccharide 4'kinase (EC 2.7.1.130), encoded by GLMKKJFH_00926.
- ATP(4-) + D-glycero-beta-D-manno-heptose 1-phosphate(2-) + hydron -> ADP-D-glycero-beta-D-manno-heptose(2-) + diphosphate(3-) in the cytosol. D-glycero-D-manno-hepose 1-phosphate adenyltransferase (EC 2.7.7.70), encoded by GLMKKJFH_02934.
- ADP-D-glycero-beta-D-manno-heptose(2-) -> ADP-L-glycero-beta-D-manno-heptose(2-) in the cytosol. ADP-D-glycero-D-manno-heptose epimerase (EC 5.1.3.20), encoded by GLMKKJFH_03507.
- ADP-L-glycero-beta-D-manno-heptose(2-) + (Kdo)2-lipid A(6-) (E. coli) -> ADP(3-) + hydron + heptosyl-(KDO)2-lipid A(6-) in the cytosol. heptosyltransferase I (LPS core synthesis) (EC 2.4), encoded by GLMKKJFH_03509.
- CMP-3-deoxy-beta-D-manno-octulosonate(2-) + lipid IVA(4-) -> cytidine 5'-monophosphate(2-) + hydron + (KDO)-lipid IVA(5-) in the cytosol. 3-deoxy-D-manno-octulosonic acid transferase (EC 2.4.99.12), encoded by GLMKKJFH_03522.
- CMP-3-deoxy-beta-D-manno-octulosonate(2-) + (KDO)-lipid IVA(5-) -> cytidine 5'-monophosphate(2-) + hydron + (KDO)2-lipid IVA(6-) in the cytosol. 3-deoxy-D-manno-octulosonic acid transferase (EC 2.4.99.13), encoded by GLMKKJFH_03522.
- sedoheptulose 7-phosphate(2-) -> D-glycero-D-manno-heptose 7-phosphate(2-) in the cytosol. sedoheptulose 7-phosphate isomerase (EC 5.3.1.28), encoded by GLMKKJFH_00223.
- ATP(4-) + D-glycero-D-manno-heptose 7-phosphate(2-) -> ADP(3-) + D-glycero-beta-D-manno-heptose 1,7-bisphosphate(4-) + hydron in the cytosol. D-glycero-D-manno-heptose 7-phosphate kinase, encoded by GLMKKJFH_02934.
- D-glycero-beta-D-manno-heptose 1,7-bisphosphate(4-) + H2O -> D-glycero-beta-D-manno-heptose 1-phosphate(2-) + phosphate in the cytosol. D-glycero-D-manno-heptose 1,7-bisphosphate phosphatase, encoded by GLMKKJFH_00198.
- aldehydo-D-arabinose 5-phosphate(2-) + H2O + phosphonatoenolpyruvate -> 3-deoxy-alpha-D-manno-2-octulosonate-8-phosphate(3-) + phosphate in the cytosol. 3-deoxy -D-manno-octulosonic -acid 8-phosphate synthase (EC 2.5.1.55), encoded by GLMKKJFH_01199.
- H2O + 3-deoxy-alpha-D-manno-2-octulosonate-8-phosphate(3-) -> 3-deoxy-alpha-D-manno-oct-2-ulosonate + phosphate in the cytosol. 3-deoxy-manno-octulosonate-8-phosphatase (EC 3.1.3.45), encoded by GLMKKJFH_03077.
- CTP(4-) + 3-deoxy-alpha-D-manno-oct-2-ulosonate -> CMP-3-deoxy-beta-D-manno-octulosonate(2-) + diphosphate(3-) in the cytosol. 3-deoxy-manno-octulosonate cytidylyltransferase (EC 2.7.7.38), encoded by GLMKKJFH_02831.
- H2O + UDP-3-O-[(3R)-3-hydroxytetradecanoyl]-N-acetylglucosamine(2-) -> acetate + UDP-3-O-[(3R)-3-hydroxytetradecanoyl]-alpha-D-glucosamine(1-) in the cytosol. UDP-3-O-acetylglucosamine deacetylase (EC 3.5.1.108), encoded by GLMKKJFH_00095.
- ATP(4-) [cytosol] + H2O [cytosol] + (Kdo)2-lipid A(6-) (E. coli) [cytosol] -> ADP(3-) [cytosol] + hydron [cytosol] + (Kdo)2-lipid A(6-) (E. coli) [periplasm] + phosphate [cytosol]. lipid A transport via ABC system (periplasm), encoded by GLMKKJFH_00925.
- ATP(4-) [cytosol] + H2O [cytosol] + (Kdo)2-lipid A(6-) (E. coli) [periplasm] -> ADP(3-) [cytosol] + hydron [cytosol] + (Kdo)2-lipid A(6-) (E. coli) [extracellular space] + phosphate [cytosol]. lipid A transport via ABC system (periplasm to extracellular), encoded by GLMKKJFH_04196 and GLMKKJFH_04195 and GLMKKJFH_03078 and GLMKKJFH_03080 and GLMKKJFH_03079 and GLMKKJFH_00056 and GLMKKJFH_00604.
- alpha-D-FucNAc4-(1->4)-beta-D-ManNAcA-(1->4)-D-GlcNAc-undecaprenyl diphosphate(3-) [cytosol] -> alpha-D-FucNAc4-(1->4)-beta-D-ManNAcA-(1->4)-D-GlcNAc-undecaprenyl diphosphate(3-) [periplasm]. enterobacterial common antigen transferase (flippase, cytoplasm to periplasm), encoded by GLMKKJFH_03699.
- NAD(1-) + UDP-alpha-D-glucuronate(3-) -> CO2 + NADH(2-) + UDP-beta-L-threo-pentopyranos-4-ulose(2-) in the cytosol. UDP-glucuronate C-4'' decarboxylase (EC 1.1.1.305), encoded by GLMKKJFH_02164.
- L-glutamate(1-) + UDP-beta-L-threo-pentopyranos-4-ulose(2-) <-> 2-oxoglutarate(2-) + UDP-4-amino-4-deoxy-beta-L-arabinopyranose(1-) in the cytosol. UDP-4''-ketopentose:UDP-4-amino-4-deoxy-L-arabinose aminotransferase (EC 2.6.1.87), encoded by GLMKKJFH_01949.
- (6R)-10-formyltetrahydrofolate(2-) + UDP-4-amino-4-deoxy-beta-L-arabinopyranose(1-) -> hydron + (6S)-5,6,7,8-tetrahydrofolate(2-) + UDP-4-deoxy-4-formamido-beta-L-arabinopyranose(2-) in the cytosol. UDP-L-Ara4N formyltransferase (EC 2.1.2.13), encoded by GLMKKJFH_02164.
- ditrans,polycis-undecaprenyl phosphate(2-) [periplasm] -> ditrans,polycis-undecaprenyl phosphate(2-) [cytosol]. undecaprenyl phosphate transport (cytoplasm to periplasm), no gene assigned.
- ATP(4-) [cytosol] + H2O [cytosol] + (KDO)2-lipid IVA(6-) [periplasm] -> ADP(3-) [cytosol] + hydron [cytosol] + (KDO)2-lipid IVA(6-) [extracellular space] + phosphate [cytosol]. KDO(2)-lipid IV A transport via ABC system (periplasm to extracellular), encoded by GLMKKJFH_04196 and GLMKKJFH_04195 and GLMKKJFH_03078 and GLMKKJFH_03080 and GLMKKJFH_03079 and GLMKKJFH_00056 and GLMKKJFH_00604.
- 3-hydroxybenzoyl-CoA(4-) + H2O -> 3-hydroxybenzoic acid + coenzyme A(4-) in the cytosol. 3-hydroxybenzoyl-CoA thioesterase, encoded by GLMKKJFH_00556.